Folate biosynthesis in Loigolactobacillus backii
Subsystem of Lactobacillus backii strain TMW 1.1988 (Tjmoutinho/Lactobacillus), a genome-scale metabolic model of Loigolactobacillus backii. It holds 10 reactions and 7 genes.
The model file names no subsystems; reactions are grouped by the subsystem or pathway that their identifiers have in BiGG, VMH, KEGG or MetaCyc, so a group may be only a fragment of its pathway.

reaction | equation | compartment | EC | gene rule | PMID
ATP:2-amino-4-hydroxy-6-hydroxymethyl-7,8-dihydropteridine 6'-pyrophosphotransferase | ATP + 6-hydroxymethyl dihydropterin <-> AMP + H+ + 2-Amino-4-hydroxy-6-hydroxymethyl-7-8-dihydropteridinediphosphate | cytosol | 2.7.6.3 | 375175_._19_._peg_._494 | -
2-amino-4-hydroxy-6-hydroxymethyl-7,8-dihydropteridine-diphosphate:4-aminobenzoate 2-amino-4-hydroxydihydropteridine-6-methenyltransferase | ABEE + 2-Amino-4-hydroxy-6-hydroxymethyl-7-8-dihydropteridinediphosphate -> PPi + H+ + Dihydropteroate | cytosol | 2.5.1.15 | 375175_._19_._peg_._491 or 375175_._19_._peg_._222 | -
2-amino-4-hydroxy-6-hydroxymethyl-7,8-dihydropteridine:4-aminobenzoate 2-amino-4-hydroxydihydropteridine-6-methenyltransferase | ABEE + 6-hydroxymethyl dihydropterin <-> H2O + Dihydropteroate | cytosol | 2.5.1.15 | 375175_._19_._peg_._491 or 375175_._19_._peg_._222 | -
7,8-dihydropteroate:L-glutamate ligase (ADP-forming) | ATP + L-Glutamate + Dihydropteroate -> ADP + Phosphate + H+ + Dihydrofolate | cytosol | 6.3.2.12, 6.3.2.17 | 375175_._19_._peg_._1128 and 375175_._19_._peg_._1128 | -
chorismate:L-glutamine aminotransferase | L-Glutamine + Chorismate <-> L-Glutamate + ADC | cytosol | 2.6.1.85 | 375175_._19_._peg_._32 | -
Tetrahydrofolate:L-glutamate gamma-ligase (ADP-forming) | ATP + L-Glutamate + Tetrahydrofolate -> ADP + Phosphate + H+ + THF-L-glutamate | cytosol | 6.3.2.17 | 375175_._19_._peg_._1128 and 375175_._19_._peg_._1128 | -
GTP 8,9-hydrolase | H2O + GTP -> Formamidopyrimidine nucleoside triphosphate | cytosol | 3.5.4.16 | 375175_._19_._peg_._2668 or 375175_._19_._peg_._495 | -
formamidopyrimidine nucleoside triphosphate amidohydrolase | H2O + Formamidopyrimidine nucleoside triphosphate <-> Formate + H+ + 2,5-Diaminopyrimidine nucleoside triphosphate | cytosol | 3.5.4.16 | 375175_._19_._peg_._2668 or 375175_._19_._peg_._495 | -
2,5-Diaminopyrimidine nucleoside triphosphate mutase | 2,5-Diaminopyrimidine nucleoside triphosphate <-> 2,5-Diamino-6-(5'-triphosphoryl-3',4'-trihydroxy-2'-oxopentyl)- amino-4-oxopyrimidine | cytosol | 3.5.4.16 | 375175_._19_._peg_._2668 or 375175_._19_._peg_._495 | -
2-Amino-4-hydroxy-6-(erythro-1,2,3-trihydroxypropyl) dihydropteridine triphosphate hydrolase | 2,5-Diamino-6-(5'-triphosphoryl-3',4'-trihydroxy-2'-oxopentyl)- amino-4-oxopyrimidine -> H2O + 7,8-Dihydroneopterin 3'-triphosphate | cytosol | 3.5.4.16 | 375175_._19_._peg_._2668 or 375175_._19_._peg_._495 | -

Genes: 375175_._19_._peg_._491, 375175_._19_._peg_._222, 375175_._19_._peg_._2668, 375175_._19_._peg_._495, 375175_._19_._peg_._494, 375175_._19_._peg_._32, 375175_._19_._peg_._1128